84112.3 (emmamglass/PATHGENN): Nicotinate and nicotinamide metabolism
Organism: Eggerthella lenta
20 reactions and 19 genes.
The model file names no subsystems; reactions are grouped by the subsystem or pathway that their identifiers have in BiGG, VMH, KEGG or MetaCyc, so a group may be only a fragment of its pathway.
The model names genes by KEGG entries, such as roo:G5S37_30000. These are probably homologs, not this organism's own genes.

- H2O + NAD => AMP + 2 H+ + Nicotinamide ribonucleotide in the cytosol. NAD diphosphatase (EC 3.6.1.22, 3.6.1.9), encoded by roo:G5S37_30000 or fbu:UJ101_01611.
- Nicotinamide ribonucleotide + H2O <=> N-Ribosylnicotinamide + Phosphate in the cytosol. Nicotinamide ribonucleotide phosphohydrolase (EC 3.1.3.5), encoded by emt:CPZ25_014430 or bih:BIP78_1623 or ele:Elen_0193.
- Phosphate + N-Ribosylnicotinamide <=> H+ + Nicotinamide + Ribose 1-phosphate in the cytosol. N-Ribosylnicotinamide:orthophosphate ribosyltransferase (EC 2.4.2.1), encoded by ele:Elen_1889.
- Nicotinamide + H2O <=> Niacin + NH3 in the cytosol. Nicotinamidase (EC 3.5.1.19, 3.5.1.4), encoded by eyy:EGYY_23590.
- PPi + Nicotinate ribonucleotide <=> PRPP + Niacin in the cytosol. Nicotinate Phosphoribosyltransferase (EC 2.4.2.11), encoded by ele:Elen_1148 or aaxa:NCTC10138_01451.
- Nicotinate D-ribonucleoside + Phosphate <=> H+ + Niacin + Ribose 1-phosphate in the cytosol. Nicotinate D-ribonucleoside:orthophosphate ribosyltransferase (EC 2.4.2.1), encoded by ele:Elen_1889.
- ATP + N-Ribosylnicotinamide <=> ADP + H+ + Nicotinamide ribonucleotide in the cytosol. ATP:N-ribosylnicotinamide 5'-phosphotransferase (EC 2.7.1.22), encoded by bagr:BA6348_21110.
- H2O + Nicotinamide ribonucleotide <=> NH3 + Nicotinate ribonucleotide in the cytosol. Nicotinamide-D-ribonucleotide amidohydrolase (EC 3.5.1.42), encoded by ele:Elen_1620.
- Nicotinate ribonucleotide + H2O => Nicotinate D-ribonucleoside + Phosphate in the cytosol. Nicotinate D-ribonucleotide phosphohydrolase (EC 3.1.3.5), encoded by emt:CPZ25_014430 or bih:BIP78_1623 or ele:Elen_0193.
- ATP + Nicotinate ribonucleotide => PPi + Deamido-NAD in the cytosol. Atp:Nicotinamide-Nucleotide Adenylyltransferase, Nucleus (EC 2.7.7.1, 2.7.7.18), encoded by ccel:CCDG5_0474 or ele:Elen_2008 or mul:MUL_3692 or bagr:BA6348_21110.
- NH3 + Deamido-NAD + ATP => AMP + NAD + PPi + 2 H+ in the cytosol. Nad(+) Synthetase (EC 6.3.1.5, 6.3.5.1), encoded by ele:Elen_2828.
- H2O + Deamido-NAD <=> AMP + 2 H+ + Nicotinate ribonucleotide in the cytosol. Deamino-NAD+ nucleotidohydrolase (EC 3.6.1.22, 3.6.1.9), encoded by roo:G5S37_30000 or fbu:UJ101_01611.
- CO2 + PPi + Nicotinate ribonucleotide => H+ + PRPP + Quinolinate in the cytosol. Nicotinate-Nucleotide:Pyrophosphate Phosphoribosyltransferase (Carboxylating) (EC 2.4.2.19), no gene assigned.
- 2 H2O + Phosphate + H+ + Quinolinate => Glycerone-phosphate + Iminoaspartate in the cytosol. Glycerone Phosphate:Iminosuccinate Alkyltransferase (Cyclizing) (EC 2.5.1.72), no gene assigned.
- Iminoaspartate + Glycerone-phosphate => Quinolinate + 2 H2O + Phosphate + H+ in the cytosol. Quinolinate Synthase (EC 2.5.1.72), encoded by saga:M5M_19155.
- NADP + L-Aspartate <=> NADPH + H+ + Iminoaspartate in the cytosol. L-aspartate:NADP+ oxidoreductase (deaminating) (EC 1.4.1.21), encoded by ldn:H9L06_04415.
- NAD + L-Aspartate <=> NADH + H+ + Iminoaspartate in the cytosol. L-aspartate:NAD+ oxidoreductase (deaminating) (EC 1.4.1.21), encoded by ldn:H9L06_04415.
- ATP + Nicotinamide ribonucleotide <=> NAD + PPi in the cytosol. Atp:Nicotinamide-Nucleotide Adenylyltransferase, Nucleus (EC 2.7.7.1, 2.7.7.18), encoded by ccel:CCDG5_0474 or ele:Elen_2008 or mul:MUL_3692 or bagr:BA6348_21110.
- ATP + NAD <=> NADP + ADP + H+ in the cytosol. Rxnbwi-19.X (EC 2.7.1.23), encoded by ele:Elen_2116.
- 2,5-Dihydroxypyridine + O2 => N-Formyl maleamic acid + H+ in the cytosol. 2,5-Dihydroxypyridine:Oxygen 5,6-Oxidoreductase (EC 1.13.11.9), encoded by has:Halsa_0295.